Galactose metabolism in Staphylococcus aureus M0571
Subsystem of AGORA2 Staphylococcus aureus M0571, a genome-scale metabolic model of Staphylococcus aureus M0571, version 2.01. It holds 9 reactions and 6 genes.

- H2O + Lactose 6-phosphate <=> 6-Phospho-D-galactose + D-glucose in the cytosol. 6-phospho-beta-galactosidase (EC 3.2.1.85), no gene assigned.
- H2O + Lactose 6-phosphate <=> 6-Phospho-D-galactose + beta D-glucose in the cytosol. 6-phospho-beta-galactosidase (EC 3.2.1.85), encoded by UIK_RS06805.
- 6-Phospho-D-galactose <=> D-Tagatose 6-phosphate in the cytosol. galactose-6-phosphate isomerase (EC 5.3.1.26), no gene assigned.
- Galactitol 1-phosphate + NAD+ <=> H+ + NADH + D-Tagatose 6-phosphate in the cytosol. Galactitol-1-phosphate dehydrogenase (EC 1.1.1.251), encoded by UIK_RS10500.
- ATP + D-Galactose => ADP + D-galactopyranose 1-phosphate + H+ in the cytosol. Galactokinase (EC 2.7.1.6), no gene assigned.
- D-galactopyranose 1-phosphate + UDPglucose <=> D-Glucose 1-phosphate + UDP-D-galactose(2-) in the cytosol. UDPglucose-Hexose-1-Phosphate Uridylyltransferase (EC 2.7.7.12), no gene assigned.
- D-Glucose 1-phosphate + H+ + UTP <=> Diphosphate + UDPglucose in the cytosol. UTP-Glucose-1-Phosphate Uridylyltransferase (EC 2.7.7.9), encoded by UIK_RS08300.
- UDPglucose <=> UDP-D-galactose(2-) in the cytosol. UDPglucose 4-Epimerase (EC 5.1.3.2), encoded by UIK_RS09905 or UIK_RS10080.
- D-Tagatose 1,6-biphosphate <=> Dihydroxyacetone phosphate + Glyceraldehyde 3-phosphate in the cytosol. Tagatose-bisphosphate aldolase (EC 4.1.2.40), encoded by UIK_RS06820.